AGORA2 Escherichia coli KTE171: Vitamin B6 metabolism
Organism: Escherichia coli KTE171
15 reactions and 24 genes.

1. Erythrose 4-phosphate dehydrogenase (E4PD), EC 1.2.1.72
   D-Erythrose 4-phosphate + Water + Nicotinamide adenine dinucleotide <-> 4-Phospho-D-erythronate + 2 proton + Nicotinamide adenine dinucleotide - reduced  (cytosol)
   Genes: (A31Q_RS12645 or A31Q_RS10705 or A31Q_RS12640 or A31Q_RS12650) or (A31Q_RS05090 or WP_000218480.1)

2. Erythronate 4-phosphate (4per) dehydrogenase (PERD), EC 1.1.1.290
   4-Phospho-D-erythronate + Nicotinamide adenine dinucleotide <-> proton + Nicotinamide adenine dinucleotide - reduced + 2-Oxo-3-hydroxy-4-phosphobutanoate  (cytosol)
   Genes: 1182738.3.3062_3.peg

3. O-Phospho-4-hydroxy-L-threonine:2-oxoglutarate aminotransferase (OHPBAT), EC 2.6.1.52
   L-glutamate + 2-Oxo-3-hydroxy-4-phosphobutanoate <-> 2-Oxoglutarate + O-Phospho-4-hydroxy-L-threonine  (cytosol)
   Genes: 1182738.3.1377.peg

4. 4-Hydroxy-L-threonine synthase (4HTHRS), EC 4.2.3.1
   Water + O-Phospho-4-hydroxy-L-threonine -> 4-Hydroxy-L-threonine + hydrogenphosphate  (cytosol)
   Genes: WP_000781076.1 or A31Q_RS20110

5. NAD-dependent threonine 4-phosphate dehydrogenase (PHTHRDH), EC 1.1.1.262
   Nicotinamide adenine dinucleotide + O-Phospho-4-hydroxy-L-threonine <-> 2-Amino-3-oxo-4-phosphonooxybutyrate + proton + Nicotinamide adenine dinucleotide - reduced  (cytosol)
   Genes: 1182738.3.487_6.peg

6. 4-hydroxythreonine-4-phosphate dehydrogenase (AMOPBHL), EC 1.1.1.262
   2-Amino-3-oxo-4-phosphonooxybutyrate + proton -> 3-Amino-2-oxopropyl phosphate + Carbon dioxide  (cytosol)
   Genes: A31Q_RS19905 or WP_000241277.1

7. pyridoxine 5-phosphate synthase (PDX5PSYN), EC 2.6.99.2
   3-Amino-2-oxopropyl phosphate + 1-deoxy-D-xylulose 5-phosphate -> 2 Water + proton + Pyridoxine 5-phosphate + hydrogenphosphate  (cytosol)
   Genes: 1182738.3.3292.peg

8. Pyridoxine 5-Phosphate Oxidase (PDX5PO), EC 1.4.3.5
   O2 + Pyridoxine 5-phosphate -> Hydrogen peroxide + Pyridoxal 5-phosphate  (cytosol)
   Genes: 1182738.3.2308.peg

9. Pyridoxal 5-Phosphate Phosphatase (PYDXPP), EC 3.1.3.74
   Water + Pyridoxal 5-phosphate -> hydrogenphosphate + Pyridoxal  (cytosol)
   Genes: 1182738.3.1199_16.peg

10. Pyridoxal Kinase (PYDXK), EC 2.7.1.35
   ATP + Pyridoxal -> ADP + proton + Pyridoxal 5-phosphate  (cytosol)
   Genes: 1182738.3.2306_11.peg or 1182738.3.3143_11.peg

11. pyridoxine 5-phosphate oxidase (anaerboic (PDX5PO2), EC 1.4.3.5
   Nicotinamide adenine dinucleotide + Pyridoxine 5-phosphate -> proton + Nicotinamide adenine dinucleotide - reduced + Pyridoxal 5-phosphate  (cytosol)

12. 4-(phosphonooxy)threonine:NAD oxidoreductase (POTOR)
   Nicotinamide adenine dinucleotide + O-Phospho-4-hydroxy-L-threonine <-> 3-Amino-2-oxopropyl phosphate + Carbon dioxide + Nicotinamide adenine dinucleotide - reduced  (cytosol)
   Genes: A31Q_RS19905 or WP_000241277.1

13. Pyridoxamine Kinase (PYDAMK), EC 2.7.1.35
   ATP + Pyridoxamine -> ADP + proton + Pyridoxamine 5-phosphate  (cytosol)
   Genes: (A31Q_RS07480 or WP_000789751.1 or A31Q_RS11405) or (A31Q_RS20115 or WP_000241668.1)

14. Pyridoxamine 5-Phosphate Oxidase (PYAM5POr), EC 1.4.3.5
   Water + O2 + Pyridoxamine 5-phosphate -> Hydrogen peroxide + Ammonium + Pyridoxal 5-phosphate  (cytosol)
   Genes: A31Q_RS11395

15. Pyridoxine Kinase (PYDXNK), EC 2.7.1.35
   ATP + Pyridoxine -> ADP + proton + Pyridoxine 5-phosphate  (cytosol)
   Genes: (A31Q_RS11405 or WP_000789751.1 or A31Q_RS07480) or (A31Q_RS20115 or WP_000241668.1)